One subsystem of AGORA2 Streptococcus mutans TCI 222, a genome-scale metabolic model of Streptococcus mutans TCI 222, version 2.01: 14 reactions and 15 genes.

1. NAD Kinase, EC 2.7.1.23
   ATP + NAD+ -> ADP + H+ + NADP+  (cytosol)
   Genes: KA9_RS0104620

2. NAD kinase (dTTP), EC 2.7.1.23
   dTTP + NAD+ -> dTDP + H+ + NADP+  (cytosol)
   Genes: KA9_RS0104620

3. nicotinamide-nucleotide adenylyltransferase, EC 2.7.7.1, 2.7.7.18
   ATP + H+ + NMN -> NAD+ + Diphosphate  (cytosol)
   Genes: KA9_RS0107890

4. NMN phosphatase, EC 3.1.3.2
   ADP + H+ + NMN -> ATP + N-Ribosylnicotinamide  (cytosol)
   Genes: KA9_RS0105075

5. Purine-Nucleoside Phosphorylase, EC 2.4.2.-, 2.4.2.1
   phosphate + N-Ribosylnicotinamide <-> H+ + Nicotinamide + alpha-D-Ribose 1-phosphate  (cytosol)
   Genes: (KA9_RS0105440 or KA9_RS0105430) or KA9_RS0105440 or (WP_002264102.1 or I6L88_RS03360 or WP_002263785.1)

6. nicotinamidase, EC 3.5.1.19
   H2O + Nicotinamide -> Nicotinate + Ammonium  (cytosol)
   Genes: KA9_RS0107960

7. NAPRTase, EC 2.4.2.11
   H+ + Nicotinate + 5-Phospho-alpha-D-ribose 1-diphosphate -> Nicotinate D-ribonucleotide + Diphosphate  (cytosol)
   Genes: I6L88_RS06755 or KA9_RS0102040

8. Nicotinate-Nucleotide Adenylyltransferase, EC 2.7.7.1, 2.7.7.18
   ATP + H+ + Nicotinate D-ribonucleotide -> Deamino-NAD+ + Diphosphate  (cytosol)
   Genes: KA9_RS0107890 or KA9_RS0107890

9. NAD synthase (nh3), EC 6.3.1.5, 6.3.5.1
   ATP + Deamino-NAD+ + Ammonium -> AMP + H+ + NAD+ + Diphosphate  (cytosol)
   Genes: KA9_RS0102045 or WP_002267555.1

10. NAD Synthase (Glutamine-Hydrolysing), EC 6.3.5.1
   ATP + Deamino-NAD+ + L-glutamine + H2O -> AMP + L-glutamate + H+ + NAD+ + Diphosphate  (cytosol)
   Genes: WP_002267555.1

11. Nicotinate-nucleotide dimethylbenzimidazole phosphoribosyltransferase, EC 2.4.2.21
   5,6-Dimethylbenzimidazole + Nicotinate D-ribonucleotide -> N1-(5-Phospho-alpha-D-ribosyl)-5,6-dimethylbenzimidazole + H+ + Nicotinate  (cytosol)

12. nucleotide phosphatase, EC 2.4.2.1
   H+ + Nicotinate + alpha-D-Ribose 1-phosphate <-> Nicotinate D-ribonucleoside + phosphate  (cytosol)
   Genes: (KA9_RS0105440 or KA9_RS0105430) or (WP_002264102.1 or I6L88_RS03360 or WP_002263785.1)

13. Nicotinate D-Ribonucleotide Phosphohydrolase, EC 3.1.3.-, 3.1.3.5
   H2O + Nicotinate D-ribonucleotide -> Nicotinate D-ribonucleoside + phosphate  (cytosol)
   Genes: KA9_RS0105350

14. NADH peroxidase
   Hydrogen peroxide + H+ + NADH -> 2 H2O + NAD+  (cytosol)
   Genes: KA9_RS0104950 or KA9_RS0104950

Genes: KA9_RS0104620, KA9_RS0102045, WP_002267555.1, I6L88_RS06755, KA9_RS0102040, KA9_RS0107890, KA9_RS0105075, KA9_RS0107960, KA9_RS0105440, KA9_RS0105430, WP_002264102.1, I6L88_RS03360, WP_002263785.1, KA9_RS0104950, KA9_RS0105350

Subsystem: NAD metabolism